# Cardiolipin Biosynthesis CL(18:1(9Z)/18:0/18:1(9Z)/18:1(11Z)) (SMP0028955, PW029832)

Organism: Homo sapiens
Category: Metabolic

## Description
Cardiolipin (CL) is an important component of the inner mitochondrial membrane where it constitutes about 20% of the total lipid composition. It is essential for the optimal function of numerous enzymes that are involved in mitochondrial energy metabolism. (Wikipedia) Cardiolipin biosynthesis occurs mainly in the mitochondria, but there also exists an alternative synthesis route for CDP-diacylglycerol that takes place in the endoplasmic reticulum. This second route may supplement this pathway. All membrane-localized enzymes are coloured dark green in the image. First, dihydroxyacetone phosphate (or glycerone phosphate) from glycolysis is used by the cytosolic enzyme glycerol-3-phosphate dehydrogenase [NAD(+)] to synthesize sn-glycerol 3-phosphate. Second, the mitochondrial outer membrane enzyme glycerol-3-phosphate acyltransferase esterifies an acyl-group to the sn-1 position of sn-glycerol 3-phosphate to form 1-acyl-sn-glycerol 3-phosphate (lysophosphatidic acid or LPA). Third, the enzyme 1-acyl-sn-glycerol-3-phosphate acyltransferase converts LPA into phosphatidic acid (PA or 1,2-diacyl-sn-glycerol 3-phosphate) by esterifying an acyl-group to the sn-2 position of the glycerol backbone. PA is then transferred to the inner mitochondrial membrane to continue cardiolipin synthesis. Fourth, magnesium-dependent phosphatidate cytidylyltransferase catalyzes the conversion of PA into CDP-diacylglycerol. Fifth, CDP-diacylglycerol--glycerol-3-phosphate 3-phosphatidyltransferase synthesizes phosphatidylglycerophosphate (PGP). Sixth, phosphatidylglycerophosphatase and protein-tyrosine phosphatase dephosphorylates PGP to form phosphatidylglycerol (PG). Last, cardiolipin synthase catalyzes the synthesis of cardiolipin by transferring a phosphatidyl group from a second CDP-diacylglycerol to PG. It requires a divalent metal cation cofactor.

## Reactions and transport
1. NADH + Dihydroxyacetone phosphate + Hydrogen Ion => NAD + Glycerol 3-phosphate; enzyme: Glycerol-3-phosphate dehydrogenase [NAD(+)], cytoplasmic (GPD1)
2. Oleoyl-CoA + Glycerol 3-phosphate => Coenzyme A + LPA(18:1(9Z)/0:0); enzyme: Glycerol-3-phosphate acyltransferase 1, mitochondrial (GPAM)
3. LPA(18:1(9Z)/0:0) + Stearoyl-CoA => Coenzyme A + PA(18:1(9Z)/18:0); enzyme: 1-acyl-sn-glycerol-3-phosphate acyltransferase epsilon (AGPAT5)
4. Cytidine triphosphate + PA(18:1(9Z)/18:0) => CDP-DG(18:1(9Z)/18:0) + Pyrophosphate; enzyme: Phosphatidate cytidylyltransferase 2 (CDS2); EC 2.7.7.41
5. CDP-DG(18:1(9Z)/18:0) + Glycerol 3-phosphate => Cytidine monophosphate + PGP(18:1(9Z)/18:0); enzyme: CDP-diacylglycerol--glycerol-3-phosphate 3-phosphatidyltransferase, mitochondrial (PGS1); EC 2.7.8.5
6. Water + PGP(18:1(9Z)/18:0) => PG(18:1(9Z)/18:0) + Phosphate; enzyme: Phosphatidylglycerophosphatase and protein-tyrosine phosphatase 1 (PTPMT1)
7. CDP-DG(18:1(9Z)/18:1(11Z)) + PG(18:1(9Z)/18:0) => CL(18:1(9Z)/18:0/18:1(9Z)/18:1(11Z)) + Cytidine monophosphate; enzyme: Cardiolipin synthase (CRLS1)

## Linked pathways
Glycolysis via Dihydroxyacetone phosphate

## Proteins
Phosphatidate cytidylyltransferase 2 (CDS2, O95674); Cardiolipin synthase (CRLS1, Q9UJA2); CDP-diacylglycerol--glycerol-3-phosphate 3-phosphatidyltransferase, mitochondrial (PGS1, Q32NB8); Glycerol-3-phosphate acyltransferase 1, mitochondrial (GPAM, Q9HCL2); Glycerol-3-phosphate dehydrogenase [NAD(+)], cytoplasmic (GPD1, P21695); Phosphatidylglycerophosphatase and protein-tyrosine phosphatase 1 (PTPMT1, Q8WUK0); 1-acyl-sn-glycerol-3-phosphate acyltransferase epsilon (AGPAT5, Q9NUQ2)

## Metabolites
CDP-DG(18:1(9Z)/18:0); CDP-DG(18:1(9Z)/18:1(11Z)); CL(18:1(9Z)/18:0/18:1(9Z)/18:1(11Z)); Coenzyme A; Cytidine monophosphate; Cytidine triphosphate; Dihydroxyacetone phosphate; Glycerol 3-phosphate; Hydrogen Ion; LPA(18:1(9Z)/0:0); NAD; NADH; Oleoyl-CoA; PA(18:1(9Z)/18:0); PG(18:1(9Z)/18:0); PGP(18:1(9Z)/18:0); Phosphate; Pyrophosphate; Stearoyl-CoA; Water

## References
PMID 16678169, PMID 21173190, PMID 22409430, PMID 18238778, PMID 16460752, PMID 24549054, PMID 7772607, PMID 14702039, PMID 17974005